One subsystem of ijo1366_server (dmccloskey/thermodynamics), a genome-scale metabolic model of Escherichia coli str. K-12 substr. MG1655: 270 reactions and 7 genes (part 1 of 2).

1. (R)-Propane-1,2-diol transport via diffusion (extracellular to periplasm)
   (R)-Propane-1,2-diol [extracellular space] <-> (R)-Propane-1,2-diol [periplasm]
   Genes: phoE [b0241] or ompF [b0929] or ompN [b1377] or ompC [b2215]

2. (S)-Propane-1,2-diol transport via diffusion (extracellular to periplasm)
   (S)-Propane-1,2-diol [extracellular space] <-> (S)-Propane-1,2-diol [periplasm]
   Genes: phoE [b0241] or ompF [b0929] or ompN [b1377] or ompC [b2215]

3. 23cAMP transport via diffusion (extracellular to periplasm)
   2',3'-Cyclic AMP [extracellular space] <-> 2',3'-Cyclic AMP [periplasm]
   Genes: phoE [b0241] or ompF [b0929] or ompN [b1377] or ompC [b2215]

4. 23cCMP transport via diffusion (extracellular to periplasm)
   2',3'-Cyclic CMP [extracellular space] <-> 2',3'-Cyclic CMP [periplasm]
   Genes: phoE [b0241] or ompF [b0929] or ompN [b1377] or ompC [b2215]

5. 23cGMP transport via diffusion (extracellular to periplasm)
   2',3'-Cyclic GMP [extracellular space] <-> 2',3'-Cyclic GMP [periplasm]
   Genes: phoE [b0241] or ompF [b0929] or ompN [b1377] or ompC [b2215]

6. 23cUMP transport via diffusion (extracellular to periplasm)
   2',3'-Cyclic UMP [extracellular space] <-> 2',3'-Cyclic UMP [periplasm]
   Genes: phoE [b0241] or ompF [b0929] or ompN [b1377] or ompC [b2215]

7. 2,3-diaminopropionate transport via diffusion
   2,3-diaminopropionate [extracellular space] <-> 2,3-diaminopropionate [periplasm]
   Genes: phoE [b0241] or ompF [b0929] or ompN [b1377] or ompC [b2215]

8. Meso-2,6-Diaminoheptanedioate transport via diffusion (extracellular to periplasm)
   meso-2,6-Diaminoheptanedioate [extracellular space] <-> meso-2,6-Diaminoheptanedioate [periplasm]
   Genes: phoE [b0241] or ompF [b0929] or ompN [b1377] or ompC [b2215]

9. Dihydroxyphenylacetaldehyde transport via diffusion (extracellular to periplasm)
   3,4-Dihydroxyphenylacetaldehyde [extracellular space] <-> 3,4-Dihydroxyphenylacetaldehyde [periplasm]
   Genes: phoE [b0241] or ompF [b0929] or ompN [b1377] or ompC [b2215]

10. 3AMP transport via diffusion (extracellular to periplasm)
   3'-AMP [extracellular space] <-> 3'-AMP [periplasm]
   Genes: phoE [b0241] or ompF [b0929] or ompN [b1377] or ompC [b2215]

11. 3CMP transport via diffusion (extracellular to periplasm)
   3'-cmp [extracellular space] <-> 3'-cmp [periplasm]
   Genes: phoE [b0241] or ompF [b0929] or ompN [b1377] or ompC [b2215]

12. 3GMP transport via diffusion (extracellular to periplasm)
   3'-GMP [extracellular space] <-> 3'-GMP [periplasm]
   Genes: ompF [b0929] or ompN [b1377] or ompC [b2215] or phoE [b0241]

13. 3-hydroxypropionate transport via diffusion (extracellular to periplasm)
   3-Hydroxypropanoate [extracellular space] <-> 3-Hydroxypropanoate [periplasm]
   Genes: ompN [b1377] or ompF [b0929] or ompC [b2215] or phoE [b0241]

14. LalaDgluMdap (tripeptide) transport via diffusion (extracellular to periplasm)
   L-alanine-D-glutamate-meso-2,6-diaminoheptanedioate [extracellular space] <-> L-alanine-D-glutamate-meso-2,6-diaminoheptanedioate [periplasm]
   Genes: phoE [b0241] or ompF [b0929] or ompN [b1377] or ompC [b2215]

15. 3UMP transport via diffusion (extracellular to periplasm)
   3'-UMP [extracellular space] <-> 3'-UMP [periplasm]
   Genes: phoE [b0241] or ompF [b0929] or ompN [b1377] or ompC [b2215]

16. 4-hydroxyphenylacetaldehyde transport via diffusion (extracellular to periplasm)
   4-Hydroxyphenylacetaldehyde [extracellular space] <-> 4-Hydroxyphenylacetaldehyde [periplasm]
   Genes: phoE [b0241] or ompF [b0929] or ompN [b1377] or ompC [b2215]

17. LalaDgluMdapDala (pentapeptide) transport via diffusion (extracellular to periplasm)
   L-alanine-D-glutamate-meso-2,6-diaminoheptanedioate-D-alanine [extracellular space] <-> L-alanine-D-glutamate-meso-2,6-diaminoheptanedioate-D-alanine [periplasm]
   Genes: phoE [b0241] or ompF [b0929] or ompN [b1377] or ompC [b2215]

18. 5-Dehydro-D-gluconate transport via diffusion (extracellular to periplasm)
   5-Dehydro-D-gluconate [extracellular space] <-> 5-Dehydro-D-gluconate [periplasm]
   Genes: phoE [b0241] or ompF [b0929] or ompC [b2215] or ompN [b1377]

19. 5-Methylthio-D-ribose transport via proton diffusion (extracellular to periplasm)
   5-Methylthio-D-ribose [extracellular space] <-> 5-Methylthio-D-ribose [periplasm]
   Genes: ompN [b1377] or ompF [b0929] or ompC [b2215] or phoE [b0241]

20. 4-aminobutyrate transport via diffusion (extracellular to periplasm)
   4-Aminobutanoate [extracellular space] <-> 4-Aminobutanoate [periplasm]
   Genes: phoE [b0241] or ompF [b0929] or ompN [b1377] or ompC [b2215]

21. Acetoacetate transport via diffusion (extracellular to periplasm)
   Acetoacetate [extracellular space] <-> Acetoacetate [periplasm]
   Genes: phoE [b0241] or ompF [b0929] or ompN [b1377] or ompC [b2215]

22. Acetaldehyde transport via diffusion (extracellular to periplasm)
   Acetaldehyde [extracellular space] <-> Acetaldehyde [periplasm]
   Genes: phoE [b0241] or ompF [b0929] or ompN [b1377] or ompC [b2215]

23. N-acetyl-D-galactosamine 1-phosphate transport via diffusion (extracellular to periplasm)
   N-Acetyl-D-galactosamine 1-phosphate [extracellular space] <-> N-Acetyl-D-galactosamine 1-phosphate [periplasm]
   Genes: phoE [b0241] or ompF [b0929] or ompN [b1377] or ompC [b2215]

24. N-acetyl-D-galactosamine transport via diffusion (extracellular to periplasm)
   N-Acetyl-D-galactosamine [extracellular space] <-> N-Acetyl-D-galactosamine [periplasm]
   Genes: phoE [b0241] or ompF [b0929] or ompN [b1377] or ompC [b2215]

25. N-acetyl-D-glucosamine 1-phosphate transport via diffusion (extracellular to periplasm)
   N-Acetyl-D-glucosamine 1-phosphate [extracellular space] <-> N-Acetyl-D-glucosamine 1-phosphate [periplasm]
   Genes: phoE [b0241] or ompF [b0929] or ompN [b1377] or ompC [b2215]

26. N-Acetyl-D-glucosamine transport via diffusion (extracellular to periplasm)
   N-Acetyl-D-glucosamine [extracellular space] <-> N-Acetyl-D-glucosamine [periplasm]
   Genes: phoE [b0241] or ompF [b0929] or ompN [b1377] or ompC [b2215]

27. N-acetyl-D-mannosamine transport via diffusion (extracellular to periplasm)
   N-Acetyl-D-mannosamine [extracellular space] <-> N-Acetyl-D-mannosamine [periplasm]
   Genes: phoE [b0241] or ompF [b0929] or ompN [b1377] or ompC [b2215]

28. N-acetylmuramate transport via diffusion (extracellular to periplasm)
   N-Acetylmuramate [extracellular space] -> N-Acetylmuramate [periplasm]
   Genes: phoE [b0241] or ompF [b0929] or ompN [b1377] or ompC [b2215]

29. O-Acetyl-L-serine transport via diffusion (extracellular to periplasm)
   O-Acetyl-L-serine [extracellular space] <-> O-Acetyl-L-serine [periplasm]
   Genes: ompN [b1377] or ompC [b2215] or phoE [b0241] or ompF [b0929]

30. Acetate transport via diffusion (extracellular to periplasm)
   Acetate [extracellular space] <-> Acetate [periplasm]
   Genes: phoE [b0241] or ompF [b0929] or ompN [b1377] or ompC [b2215]

31. Adenine transport via diffusion (extracellular to periplasm)
   Adenine [extracellular space] <-> Adenine [periplasm]
   Genes: phoE [b0241] or ompF [b0929] or ompN [b1377] or ompC [b2215]

32. Agmatine transport via diffusion (extracellular to periplasm)
   Agmatine [extracellular space] <-> Agmatine [periplasm]
   Genes: phoE [b0241] or ompF [b0929] or ompN [b1377] or ompC [b2215]

33. Alpha-ketoglutarate transport via diffusion (extracellular to periplasm)
   2-Oxoglutarate [extracellular space] <-> 2-Oxoglutarate [periplasm]
   Genes: phoE [b0241] or ompF [b0929] or ompN [b1377] or ompC [b2215]

34. D-alanyl-D-alanine (DalaDala) transport via diffusion (extracellular to periplasm)
   D-Alanyl-D-alanine [extracellular space] <-> D-Alanyl-D-alanine [periplasm]
   Genes: phoE [b0241] or ompF [b0929] or ompN [b1377] or ompC [b2215]

35. L-alanine transport via diffusion (extracellular to periplasm)
   L-Alanine [extracellular space] <-> L-Alanine [periplasm]
   Genes: phoE [b0241] or ompF [b0929] or ompN [b1377] or ompC [b2215]

36. Allantoin transport via diffusion (extracellular to periplasm)
   Allantoin [extracellular space] <-> Allantoin [periplasm]
   Genes: phoE [b0241] or ompF [b0929] or ompN [b1377] or ompC [b2215]

37. Allose transport via diffusion (extracellular to periplasm)
   D-Allose [extracellular space] <-> D-Allose [periplasm]
   Genes: phoE [b0241] or ompF [b0929] or ompN [b1377] or ompC [b2215]

38. AMP transport via diffusion (extracellular to periplasm)
   AMP [extracellular space] <-> AMP [periplasm]
   Genes: ompC [b2215] or ompF [b0929] or ompN [b1377] or phoE [b0241]

39. GlcNAc-anhMurNAc transport via diffusion (extracellular to periplasm)
   N-Acetyl-D-glucosamine(anhydrous)N-Acetylmuramic acid [extracellular space] <-> N-Acetyl-D-glucosamine(anhydrous)N-Acetylmuramic acid [periplasm]
   Genes: phoE [b0241] or ompF [b0929] or ompN [b1377] or ompC [b2215]

40. Arbutin transport via diffusion (extracellular to periplasm)
   Arbutin [extracellular space] -> Arbutin [periplasm]
   Genes: ompC [b2215] or ompN [b1377] or phoE [b0241] or ompF [b0929]

41. L-arabinose transport via diffusion (extracellular to periplasm)
   L-Arabinose [extracellular space] <-> L-Arabinose [periplasm]
   Genes: phoE [b0241] or ompF [b0929] or ompN [b1377] or ompC [b2215]

42. L-arginine transport via diffusion (extracellular to periplasm)
   L-Arginine [extracellular space] <-> L-Arginine [periplasm]
   Genes: phoE [b0241] or ompF [b0929] or ompN [b1377] or ompC [b2215]

43. L-ascorbate transport via diffusion (extracellular to periplasm)
   L-Ascorbate [extracellular space] <-> L-Ascorbate [periplasm]
   Genes: phoE [b0241] or ompF [b0929] or ompN [b1377] or ompC [b2215]

44. L-asparagine transport via diffusion (extracellular to periplasm)
   L-Asparagine [extracellular space] <-> L-Asparagine [periplasm]
   Genes: phoE [b0241] or ompF [b0929] or ompN [b1377] or ompC [b2215]

45. Arsenite transport via diffusion (extracellular to periplasm)
   arsenite [extracellular space] <-> arsenite [periplasm]
   Genes: phoE [b0241] or ompF [b0929] or ompN [b1377] or ompC [b2215]

46. Calcium (Ca+2) transport via diffusion (extracellular to periplasm), EC 3.6.3.8
   Calcium [extracellular space] <-> Calcium [periplasm]
   Genes: phoE [b0241] or ompF [b0929] or ompN [b1377] or ompC [b2215]

47. L-aspartate transport via diffusion (extracellular to periplasm)
   L-Aspartate [extracellular space] <-> L-Aspartate [periplasm]
   Genes: phoE [b0241] or ompF [b0929] or ompN [b1377] or ompC [b2215]

48. Beta-alanine transport via diffusion (extracellular to periplasm)
   beta-Alanine [extracellular space] <-> beta-Alanine [periplasm]
   Genes: phoE [b0241] or ompF [b0929] or ompN [b1377] or ompC [b2215]

49. Biotin transport via diffusion (extracellular to periplasm)
   Biotin [extracellular space] <-> Biotin [periplasm]
   Genes: ompC [b2215] or ompN [b1377] or phoE [b0241] or ompF [b0929]

50. Butanesulfonate transport via diffusion (extracellular to periplasm)
   butanesulfonate [extracellular space] <-> butanesulfonate [periplasm]
   Genes: phoE [b0241] or ompF [b0929] or ompN [b1377] or ompC [b2215]

51. Butyrate transport via diffusion (extracellular to periplasm)
   Butyrate (n-C4:0) [extracellular space] <-> Butyrate (n-C4:0) [periplasm]
   Genes: phoE [b0241] or ompF [b0929] or ompN [b1377] or ompC [b2215]

52. Cadmium (Cd+2) transport via diffusion (extracellular to periplasm)
   Cadmium [extracellular space] <-> Cadmium [periplasm]
   Genes: phoE [b0241] or ompF [b0929] or ompN [b1377] or ompC [b2215]

53. L-Cysteinylglycine transport via diffusion (extracellular to periplasm)
   Cys-Gly [extracellular space] <-> Cys-Gly [periplasm]
   Genes: phoE [b0241] or ompF [b0929] or ompN [b1377] or ompC [b2215]

54. Choline transport via diffusion (extracellular to periplasm)
   Choline [extracellular space] <-> Choline [periplasm]
   Genes: phoE [b0241] or ompF [b0929] or ompN [b1377] or ompC [b2215]

55. Chitobiose transport via diffusion (extracellular to periplasm)
   N,N'-diacetylchitobiose [extracellular space] <-> N,N'-diacetylchitobiose [periplasm]
   Genes: ompC [b2215] or ompF [b0929] or ompN [b1377] or phoE [b0241]

56. Citrate transport via diffusion (extracellular to periplasm)
   Citrate [extracellular space] <-> Citrate [periplasm]
   Genes: phoE [b0241] or ompF [b0929] or ompN [b1377] or ompC [b2215]

57. Chloride (Cl-1) transport via diffusion (extracellular to periplasm)
   Chloride [extracellular space] <-> Chloride [periplasm]
   Genes: phoE [b0241] or ompF [b0929] or ompN [b1377] or ompC [b2215]

58. CMP transport via diffusion (extracellular to periplasm)
   CMP [extracellular space] <-> CMP [periplasm]
   Genes: phoE [b0241] or ompF [b0929] or ompN [b1377] or ompC [b2215]

59. Chloramphenicol transport via diffusion (extracellular to periplasm)
   Chloramphenicol [extracellular space] <-> Chloramphenicol [periplasm]
   Genes: ompN [b1377] or ompC [b2215] or ompF [b0929] or phoE [b0241]

60. CO2 transport via diffusion (extracellular to periplasm)
   CO2 [extracellular space] <-> CO2 [periplasm]
   Genes: phoE [b0241] or ompF [b0929] or ompN [b1377] or ompC [b2215]

61. Cobalt (Co+2) transport via diffusion (extracellular to periplasm)
   Co2+ [extracellular space] <-> Co2+ [periplasm]
   Genes: phoE [b0241] or ompF [b0929] or ompN [b1377] or ompC [b2215]

62. D-carnitine transport via diffusion (extracellular to periplasm)
   D-Carnitine [extracellular space] <-> D-Carnitine [periplasm]
   Genes: ompN [b1377] or ompC [b2215] or ompF [b0929] or phoE [b0241]

63. L-carnitine transport via diffusion (extracellular to periplasm)
   L-Carnitine [extracellular space] <-> L-Carnitine [periplasm]
   Genes: phoE [b0241] or ompF [b0929] or ompN [b1377] or ompC [b2215]

64. Cytosine transport via diffusion (extracellular to periplasm)
   Cytosine [extracellular space] <-> Cytosine [periplasm]
   Genes: phoE [b0241] or ompF [b0929] or ompN [b1377] or ompC [b2215]

65. Copper (Cu+2) transport via diffusion (extracellular to periplasm)
   Cu2+ [extracellular space] <-> Cu2+ [periplasm]
   Genes: ompC [b2215] or phoE [b0241] or ompF [b0929] or ompN [b1377]

66. Copper (Cu+1) transport via diffusion (extracellular to periplasm)
   Cu+ [extracellular space] <-> Cu+ [periplasm]
   Genes: phoE [b0241] or ompF [b0929] or ompN [b1377] or ompC [b2215]

67. Cyanide transport via diffusion (extracellular to periplasm)
   Hydrogen cyanide [extracellular space] <-> Hydrogen cyanide [periplasm]
   Genes: phoE [b0241] or ompF [b0929] or ompN [b1377] or ompC [b2215]

68. Cyanate transport via diffusion (extracellular to periplasm)
   Cyanate [extracellular space] <-> Cyanate [periplasm]
   Genes: phoE [b0241] or ompF [b0929] or ompN [b1377] or ompC [b2215]

69. D-cysteine transport via diffusion (extracellular to periplasm)
   D-Cysteine [extracellular space] <-> D-Cysteine [periplasm]
   Genes: phoE [b0241] or ompF [b0929] or ompN [b1377] or ompC [b2215]

70. L-cysteine transport via diffusion (extracellular to periplasm)
   L-Cysteine [extracellular space] <-> L-Cysteine [periplasm]
   Genes: phoE [b0241] or ompF [b0929] or ompN [b1377] or ompC [b2215]

71. Cytidine transport via diffusion (extracellular to periplasm)
   Cytidine [extracellular space] <-> Cytidine [periplasm]
   Genes: phoE [b0241] or ompF [b0929] or ompN [b1377] or ompC [b2215]

72. D-LACtex
   D-Lactate [extracellular space] <-> D-Lactate [periplasm]
   Genes: phoE [b0241] or ompF [b0929] or ompN [b1377] or ompC [b2215]

73. D-Alanine transport via diffusion (extracellular to periplasm)
   D-Alanine [extracellular space] <-> D-Alanine [periplasm]
   Genes: phoE [b0241] or ompF [b0929] or ompN [b1377] or ompC [b2215]

74. DAMP transport via diffusion (extracellular to periplasm)
   dAMP [extracellular space] <-> dAMP [periplasm]
   Genes: phoE [b0241] or ompF [b0929] or ompN [b1377] or ompC [b2215]

75. 1,5-Diaminopentane transport via diffusion (extracellular to periplasm)
   1,5-Diaminopentane [extracellular space] <-> 1,5-Diaminopentane [periplasm]
   Genes: phoE [b0241] or ompF [b0929] or ompN [b1377] or ompC [b2215]

76. Decanoate transport via diffusion (extracellular to periplasm)
   Decanoate (n-C10:0) [extracellular space] <-> Decanoate (n-C10:0) [periplasm]
   Genes: phoE [b0241] or ompF [b0929] or ompN [b1377] or ompC [b2215]

77. DCMP transport via diffusion (extracellular to periplasm)
   dCMP [extracellular space] <-> dCMP [periplasm]
   Genes: phoE [b0241] or ompF [b0929] or ompN [b1377] or ompC [b2215]

78. 2-dehydro-3-deoxy-D-gluconate transport via diffusion (extracellular to periplasm)
   2-Dehydro-3-deoxy-D-gluconate [extracellular space] <-> 2-Dehydro-3-deoxy-D-gluconate [periplasm]
   Genes: ompF [b0929] or ompN [b1377] or ompC [b2215] or phoE [b0241]

79. DGMP transport via diffusion (extracellular to periplasm)
   dGMP [extracellular space] <-> dGMP [periplasm]
   Genes: phoE [b0241] or ompF [b0929] or ompN [b1377] or ompC [b2215]

80. Deoxyguanosine transport via diffusion (extracellular to periplasm)
   Deoxyguanosine [extracellular space] <-> Deoxyguanosine [periplasm]
   Genes: phoE [b0241] or ompF [b0929] or ompN [b1377] or ompC [b2215]

81. Dihydroxyacetone transport via diffusion (extracellular to periplasm)
   Dihydroxyacetone [extracellular space] <-> Dihydroxyacetone [periplasm]
   Genes: phoE [b0241] or ompF [b0929] or ompN [b1377] or ompC [b2215]

82. DIMP transport via diffusion (extracellular to periplasm)
   dIMP [extracellular space] <-> dIMP [periplasm]
   Genes: phoE [b0241] or ompF [b0929] or ompN [b1377] or ompC [b2215]

83. Deoxyinosine transport via diffusion (extracellular to periplasm)
   Deoxyinosine [extracellular space] <-> Deoxyinosine [periplasm]
   Genes: phoE [b0241] or ompF [b0929] or ompN [b1377] or ompC [b2215]

84. Dimethyl sulfoxide transport via diffusion (extracellular to periplasm)
   Dimethyl sulfoxide [extracellular space] <-> Dimethyl sulfoxide [periplasm]
   Genes: phoE [b0241] or ompF [b0929] or ompN [b1377] or ompC [b2215]

85. Dimethyl sulfide transport via diffusion (extracellular to periplasm)
   Dimethyl sulfide [extracellular space] <-> Dimethyl sulfide [periplasm]
   Genes: phoE [b0241] or ompF [b0929] or ompN [b1377] or ompC [b2215]

86. Dopamine transport via diffusion (extracellular to periplasm)
   Dopamine [extracellular space] <-> Dopamine [periplasm]
   Genes: phoE [b0241] or ompF [b0929] or ompN [b1377] or ompC [b2215]

87. Doxorubicin transport via diffusion (extracellular to periplasm)
   doxorubicin [extracellular space] <-> doxorubicin [periplasm]
   Genes: ompN [b1377] or ompC [b2215] or ompF [b0929] or phoE [b0241]

88. D-serine transport via diffusion (extracellular to periplasm)
   D-Serine [extracellular space] <-> D-Serine [periplasm]
   Genes: phoE [b0241] or ompF [b0929] or ompN [b1377] or ompC [b2215]

89. DTMP transport via diffusion (extracellular to periplasm)
   dTMP [extracellular space] <-> dTMP [periplasm]
   Genes: phoE [b0241] or ompF [b0929] or ompN [b1377] or ompC [b2215]

90. DUMP transport via diffusion (extracellular to periplasm)
   dUMP [extracellular space] <-> dUMP [periplasm]
   Genes: phoE [b0241] or ompF [b0929] or ompN [b1377] or ompC [b2215]

91. Ethanolamine transport via diffusion (extracellular)
   Ethanolamine [extracellular space] <-> Ethanolamine [periplasm]
   Genes: phoE [b0241] or ompF [b0929] or ompN [b1377] or ompC [b2215]

92. Ethanesulfonate transport via diffusion (extracellular to periplasm)
   ethanesulfonate [extracellular space] <-> ethanesulfonate [periplasm]
   Genes: phoE [b0241] or ompF [b0929] or ompN [b1377] or ompC [b2215]

93. Ethanol transport via diffusion (extracellular to periplasm)
   Ethanol [extracellular space] <-> Ethanol [periplasm]
   Genes: phoE [b0241] or ompF [b0929] or ompN [b1377] or ompC [b2215]

94. Fructose 6-phosphate transport via diffusion (extracellular to periplasm)
   D-Fructose 6-phosphate [extracellular space] <-> D-Fructose 6-phosphate [periplasm]
   Genes: phoE [b0241] or ompF [b0929] or ompN [b1377] or ompC [b2215]

95. Formaldehyde transport via diffusion (extracellular to periplasm)
   Formaldehyde [extracellular space] <-> Formaldehyde [periplasm]
   Genes: phoE [b0241] or ompF [b0929] or ompN [b1377] or ompC [b2215]

96. Iron (II) transport via diffusion (extracellular to periplasm)
   Fe2+ [extracellular space] <-> Fe2+ [periplasm]
   Genes: phoE [b0241] or ompF [b0929] or ompN [b1377] or ompC [b2215]

97. Iron (III) transport via diffusion (extracellular to periplasm)
   Fe3+ [extracellular space] <-> Fe3+ [periplasm]
   Genes: phoE [b0241] or ompF [b0929] or ompN [b1377] or ompC [b2215]

98. Formate transport via diffusion (extracellular to periplasm)
   Formate [extracellular space] <-> Formate [periplasm]
   Genes: phoE [b0241] or ompF [b0929] or ompN [b1377] or ompC [b2215]

99. Fructoselysine transporter via diffusion (extracellular)
   fructoselysine [extracellular space] <-> fructoselysine [periplasm]
   Genes: phoE [b0241] or ompF [b0929] or ompN [b1377] or ompC [b2215]

100. D-fructuronate transport via diffusion (extracellular)
   D-Fructuronate [extracellular space] <-> D-Fructuronate [periplasm]
   Genes: phoE [b0241] or ompF [b0929] or ompN [b1377] or ompC [b2215]

101. D-fructose transport via diffusion (extracellular to periplasm)
   D-Fructose [extracellular space] <-> D-Fructose [periplasm]
   Genes: phoE [b0241] or ompF [b0929] or ompN [b1377] or ompC [b2215]

102. L-fucose transport via diffusion (extracellular to periplasm)
   L-Fucose [extracellular space] <-> L-Fucose [periplasm]
   Genes: phoE [b0241] or ompF [b0929] or ompN [b1377] or ompC [b2215]

103. Fumarate transport via diffusion (extracellular to periplasm)
   Fumarate [extracellular space] <-> Fumarate [periplasm]
   Genes: phoE [b0241] or ompF [b0929] or ompN [b1377] or ompC [b2215]

104. Fusidic acid transport via diffusion (extracellular to periplasm)
   fusidic acid [extracellular space] <-> fusidic acid [periplasm]
   Genes: ompN [b1377] or ompC [b2215] or ompF [b0929] or phoE [b0241]

105. D-glucose 1-phosphate transport via diffusion
   D-Glucose 1-phosphate [extracellular space] <-> D-Glucose 1-phosphate [periplasm]
   Genes: phoE [b0241] or ompF [b0929] or ompN [b1377] or ompC [b2215]

106. Glycero-3-phosphocholine transport via diffusion (extracellular to periplasm)
   sn-Glycero-3-phosphocholine [extracellular space] <-> sn-Glycero-3-phosphocholine [periplasm]
   Genes: phoE [b0241] or ompF [b0929] or ompN [b1377] or ompC [b2215]

107. Glycero-3-phosphoethanolamine transport via diffusion (extracellular to periplasm)
   sn-Glycero-3-phosphoethanolamine [extracellular space] <-> sn-Glycero-3-phosphoethanolamine [periplasm]
   Genes: ompF [b0929] or ompN [b1377] or ompC [b2215] or phoE [b0241]

108. Glycerophoglycerol transport via diffusion (extracellular to periplasm)
   Glycerophosphoglycerol [extracellular space] <-> Glycerophosphoglycerol [periplasm]
   Genes: phoE [b0241] or ompF [b0929] or ompN [b1377] or ompC [b2215]

109. Glycero-3-phospho-1-inositol transport via diffusion (extracellular to periplasm)
   sn-Glycero-3-phospho-1-inositol [extracellular space] <-> sn-Glycero-3-phospho-1-inositol [periplasm]
   Genes: phoE [b0241] or ompF [b0929] or ompN [b1377] or ompC [b2215]

110. Glycerophosphserine transport via diffusion (extracellular to periplasm)
   Glycerophosphoserine [extracellular space] <-> Glycerophosphoserine [periplasm]
   Genes: phoE [b0241] or ompF [b0929] or ompN [b1377] or ompC [b2215]

111. Glucose 6-phosphate transport via diffusion (extracellular to periplasm)
   D-Glucose 6-phosphate [extracellular space] <-> D-Glucose 6-phosphate [periplasm]
   Genes: phoE [b0241] or ompF [b0929] or ompN [b1377] or ompC [b2215]

112. D-galactose 1-phosphate transport via diffusion (extracellular to periplasm)
   alpha-D-Galactose 1-phosphate [extracellular space] <-> alpha-D-Galactose 1-phosphate [periplasm]
   Genes: phoE [b0241] or ompF [b0929] or ompN [b1377] or ompC [b2215]

113. Beta D-galactose transport via diffusion (extracellular to periplasm)
   beta D-Galactose [extracellular space] <-> beta D-Galactose [periplasm]
   Genes: phoE [b0241] or ompF [b0929] or ompN [b1377] or ompC [b2215]

114. L-galactonate transport via diffusion (extracellular to periplasm)
   L-Galactonate [extracellular space] <-> L-Galactonate [periplasm]
   Genes: ompC [b2215] or ompN [b1377] or ompF [b0929] or phoE [b0241]

115. D-galactonate transport via diffusion (extracellular to periplasm)
   D-Galactonate [extracellular space] <-> D-Galactonate [periplasm]
   Genes: phoE [b0241] or ompF [b0929] or ompN [b1377] or ompC [b2215]

116. D-galactarte transport via diffusion (extracellular to periplasm)
   D-Galactarate [extracellular space] <-> D-Galactarate [periplasm]
   Genes: phoE [b0241] or ompF [b0929] or ompN [b1377] or ompC [b2215]

117. Galactitol transport via diffusion (extracellular to periplasm)
   Galactitol [extracellular space] <-> Galactitol [periplasm]
   Genes: phoE [b0241] or ompF [b0929] or ompN [b1377] or ompC [b2215]

118. D-galacturonate transport via diffusion (extracellular to periplasm)
   D-Galacturonate [extracellular space] <-> D-Galacturonate [periplasm]
   Genes: phoE [b0241] or ompF [b0929] or ompN [b1377] or ompC [b2215]

119. D-galactose transport via diffusion (extracellular to periplasm)
   D-Galactose [extracellular space] <-> D-Galactose [periplasm]
   Genes: phoE [b0241] or ompF [b0929] or ompN [b1377] or ompC [b2215]

120. D-glucosamine 6-phosphate transport via diffusion (extracellular to periplasm)
   D-Glucosamine 6-phosphate [extracellular space] <-> D-Glucosamine 6-phosphate [periplasm]
   Genes: phoE [b0241] or ompF [b0929] or ompN [b1377] or ompC [b2215]

121. D-glucosamine transport via diffusion (extracellular to periplasm)
   D-Glucosamine [extracellular space] <-> D-Glucosamine [periplasm]
   Genes: phoE [b0241] or ompF [b0929] or ompN [b1377] or ompC [b2215]

122. Gamma-butyrobetaine transport via diffusion (extracellular to periplasm)
   gamma-butyrobetaine [extracellular space] <-> gamma-butyrobetaine [periplasm]
   Genes: phoE [b0241] or ompF [b0929] or ompN [b1377] or ompC [b2215]

123. GDP transport via diffusion (extracellular to periplasm)
   GDP [extracellular space] <-> GDP [periplasm]
   Genes: ompN [b1377] or ompC [b2215] or ompF [b0929] or phoE [b0241]

124. D-gluconate transport via diffusion (extracellular to periplasm)
   D-Gluconate [extracellular space] <-> D-Gluconate [periplasm]
   Genes: phoE [b0241] or ompF [b0929] or ompN [b1377] or ompC [b2215]

125. D-glucarate transport via diffusion (extracellular to periplasm)
   D-Glucarate [extracellular space] <-> D-Glucarate [periplasm]
   Genes: phoE [b0241] or ompF [b0929] or ompN [b1377] or ompC [b2215]

126. D-glucuronate 1-phosphate transport via diffusion (extracellular to periplasm)
   D-Glucuronate 1-phosphate [extracellular space] <-> D-Glucuronate 1-phosphate [periplasm]
   Genes: phoE [b0241] or ompF [b0929] or ompN [b1377] or ompC [b2215]

127. D-glucuronat transport via diffusion (extracellular to periplasm)
   D-Glucuronate [extracellular space] <-> D-Glucuronate [periplasm]
   Genes: phoE [b0241] or ompF [b0929] or ompN [b1377] or ompC [b2215]

128. Glucose transport via diffusion (extracellular to periplasm)
   D-Glucose [extracellular space] <-> D-Glucose [periplasm]
   Genes: phoE [b0241] or ompF [b0929] or ompN [b1377] or ompC [b2215]

129. L-glutamine transport via diffusion (extracellular to periplasm)
   L-Glutamine [extracellular space] <-> L-Glutamine [periplasm]
   Genes: phoE [b0241] or ompF [b0929] or ompN [b1377] or ompC [b2215]

130. L-glutamate transport via diffusion (extracellular to periplasm)
   L-Glutamate [extracellular space] <-> L-Glutamate [periplasm]
   Genes: phoE [b0241] or ompF [b0929] or ompN [b1377] or ompC [b2215]

131. Glyceraldehyde transport via diffusion (extracellular to periplasm)
   D-Glyceraldehyde [extracellular space] <-> D-Glyceraldehyde [periplasm]
   Genes: phoE [b0241] or ompF [b0929] or ompN [b1377] or ompC [b2215]

132. Glycine betaine transport via diffusion (extracellular to periplasm)
   Glycine betaine [extracellular space] <-> Glycine betaine [periplasm]
   Genes: phoE [b0241] or ompF [b0929] or ompN [b1377] or ompC [b2215]

133. Glycerol-2-phosphate transport via diffusion (extracellular to periplasm)
   Glycerol 2-phosphate [extracellular space] <-> Glycerol 2-phosphate [periplasm]
   Genes: ompC [b2215] or phoE [b0241] or ompF [b0929] or ompN [b1377]

Subsystem: Transport, Outer Membrane Porin